Butanoate metabolism - Labrenzia sp. PHM005
KEGG pathway labp00650
Organism: Labrenzia sp. PHM005 (Prokaryotes > Bacteria > Alphaproteobacteria > Labrenzia)
Genes are placed on KEGG's reference pathway by orthology. The organism may not use every step.
Class: Metabolism > Carbohydrate metabolism

GABA (gamma-Aminobutyrate) shunt (module M00027, complete in this genome):
(1) L-Glutamate => 4-Aminobutanoate. L-Glutamate <=> 4-Aminobutanoate + CO2 (R00261, EC 4.1.1.15). Catalysed by glutamate decarboxylase: FJ695_01825.
(2) 4-Aminobutanoate <=> Succinate semialdehyde. 4-Aminobutanoate + Pyruvate <=> Succinate semialdehyde + L-Alanine (R10178, EC 2.6.1.96). Catalysed by 4-aminobutyrate---pyruvate transaminase: FJ695_27495.
(3) Succinate semialdehyde => Succinate. Succinate semialdehyde + NAD+ + H2O <=> Succinate + NADH + H+ (R00713, EC 1.2.1.16). Catalysed by succinate-semialdehyde dehydrogenase / glutarate-semialdehyde dehydrogenase: FJ695_19525, FJ695_09965. Alternatively: Succinate semialdehyde + NADP+ + H2O <=> Succinate + NADPH + H+ (R00714, EC 1.2.1.16, 1.2.1.79). Catalysed by succinate-semialdehyde dehydrogenase / glutarate-semialdehyde dehydrogenase: FJ695_19525, FJ695_09965.

Ketone body biosynthesis, acetyl-CoA => acetoacetate/3-hydroxybutyrate/acetone (module M00088, partly present):
(1) Acetyl-CoA <=> Acetoacetyl-CoA. 2 Acetyl-CoA <=> CoA + Acetoacetyl-CoA (R00238, EC 2.3.1.9). Catalysed by acetyl-CoA C-acetyltransferase: FJ695_27330, FJ695_03490, FJ695_03690, FJ695_05410, FJ695_15615, FJ695_17835, FJ695_21865, FJ695_24740, FJ695_24900.
(2) Acetoacetyl-CoA + Acetyl-CoA => (S)-3-Hydroxy-3-methylglutaryl-CoA. Reaction R01978. No gene is listed for this step.
(3) (S)-3-Hydroxy-3-methylglutaryl-CoA => Acetoacetate + Acetyl-CoA. (S)-3-Hydroxy-3-methylglutaryl-CoA <=> Acetyl-CoA + Acetoacetate (R01360, EC 4.1.3.4). Catalysed by hydroxymethylglutaryl-CoA lyase: FJ695_06770.
(4) Acetoacetate <=> (R)-3-Hydroxybutanoate. (R)-3-Hydroxybutanoate + NAD+ <=> Acetoacetate + NADH + H+ (R01361, EC 1.1.1.30). Catalysed by 3-hydroxybutyrate dehydrogenase: FJ695_04480, FJ695_22880.
(5) From the product of step 3: Acetoacetate => Acetone. Reaction R01366. No gene is listed for this step.

Further reactions:
Acetoacetate <=> Acetoacetyl-CoA. Succinyl-CoA + Acetoacetate <=> Succinate + Acetoacetyl-CoA (R00410, EC 2.8.3.5). Catalysed by 3-oxoacid CoA-transferase subunit A: FJ695_27170; 3-oxoacid CoA-transferase subunit B: FJ695_27165.
Acetoacetyl-CoA <=> Acetoacetate. Acetoacetyl-CoA + Acetate <=> Acetoacetate + Acetyl-CoA (R01359, EC 2.8.3.8). Catalysed by acetate CoA/acetoacetate CoA-transferase alpha subunit: FJ695_12500; acetate CoA/acetoacetate CoA-transferase beta subunit: FJ695_12495.
Succinate <=> Fumarate. Quinone + Succinate <=> Hydroquinone + Fumarate (R02164, EC 1.3.5.1). Catalysed by succinate dehydrogenase flavoprotein subunit: FJ695_01895; succinate dehydrogenase iron-sulfur subunit: FJ695_01885; succinate dehydrogenase cytochrome b subunit: sdhC (FJ695_01905); succinate dehydrogenase membrane anchor subunit: sdhD (FJ695_01900).
(R)-Malate <=> Pyruvate. (R)-Malate + NAD+ <=> Pyruvate + CO2 + NADH + H+ (R00215, EC 1.1.1.83). Catalysed by tartrate dehydrogenase/decarboxylase / D-malate dehydrogenase: FJ695_23070.
Pyruvate => (S)-2-Acetolactate. (S)-2-Acetolactate + CO2 <=> 2 Pyruvate (R00226, EC 2.2.1.6). Catalysed by acetolactate synthase I/II/III large subunit: FJ695_22905, FJ695_27055, FJ695_01310, FJ695_06750, FJ695_10580, FJ695_12300, FJ695_12890, FJ695_23360; acetolactate synthase I/III small subunit: ilvN (FJ695_12885).
Diacetyl => (S)-Acetoin. Diacetyl + NADH + H+ <=> (S)-Acetoin + NAD+ (R09078, EC 1.1.1.304). Catalysed by meso-butanediol dehydrogenase / (S,S)-butanediol dehydrogenase / diacetyl reductase: FJ695_22635.
(S)-Acetoin <=> (S,S)-Butane-2,3-diol. (S,S)-Butane-2,3-diol + NAD+ <=> (S)-Acetoin + NADH + H+ (R03707, EC 1.1.1.76). Catalysed by meso-butanediol dehydrogenase / (S,S)-butanediol dehydrogenase / diacetyl reductase: FJ695_22635.
Pyruvate => Acetyl-CoA. 2 Reduced ferredoxin + Acetyl-CoA + CO2 + 2 H+ <=> 2 Oxidized ferredoxin + Pyruvate + CoA (R01196, EC 1.2.7.11). Catalysed by 2-oxoglutarate/2-oxoacid ferredoxin oxidoreductase subunit alpha: FJ695_09985; 2-oxoglutarate/2-oxoacid ferredoxin oxidoreductase subunit beta: FJ695_09990.
Butanoyl-CoA <=> Butanoic acid. Butanoyl-CoA + Acetate <=> Butanoic acid + Acetyl-CoA (R01179, EC 2.8.3.8). Catalysed by acetate CoA/acetoacetate CoA-transferase alpha subunit: FJ695_12500; acetate CoA/acetoacetate CoA-transferase beta subunit: FJ695_12495.
Crotonoyl-CoA <=> (S)-3-Hydroxybutanoyl-CoA. (S)-3-Hydroxybutanoyl-CoA <=> Crotonoyl-CoA + H2O (R03026, EC 4.2.1.150, 4.2.1.17). Catalysed by enoyl-CoA hydratase: FJ695_02305; short-chain-enoyl-CoA hydratase: FJ695_05470; 3-hydroxyacyl-CoA dehydrogenase / enoyl-CoA hydratase / 3-hydroxybutyryl-CoA epimerase: FJ695_24745.
(S)-3-Hydroxybutanoyl-CoA <=> Acetoacetyl-CoA. (S)-3-Hydroxybutanoyl-CoA + NAD+ <=> Acetoacetyl-CoA + NADH + H+ (R01975, EC 1.1.1.35). Catalysed by 3-hydroxyacyl-CoA dehydrogenase / enoyl-CoA hydratase / 3-hydroxybutyryl-CoA epimerase: FJ695_24745; 3-hydroxyacyl-CoA dehydrogenase: FJ695_02560, FJ695_21870.
(S)-3-Hydroxybutanoyl-CoA <=> Acetoacetyl-CoA. (S)-3-Hydroxybutanoyl-CoA + NADP+ <=> Acetoacetyl-CoA + NADPH + H+ (R01976, EC 1.1.1.157). Catalysed by 3-hydroxybutyryl-CoA dehydrogenase: FJ695_05095, FJ695_18650.
(S)-3-Hydroxybutanoyl-CoA <=> (R)-3-Hydroxybutanoyl-CoA (R03276, EC 5.1.2.3). Catalysed by 3-hydroxyacyl-CoA dehydrogenase / enoyl-CoA hydratase / 3-hydroxybutyryl-CoA epimerase: FJ695_24745.
(R)-3-Hydroxybutanoyl-CoA <=> Acetoacetyl-CoA. (R)-3-Hydroxybutanoyl-CoA + NADP+ <=> Acetoacetyl-CoA + NADPH + H+ (R01977, EC 1.1.1.36). Catalysed by acetoacetyl-CoA reductase: phbB (FJ695_05415).
(R)-3-Hydroxybutanoyl-CoA <=> Crotonoyl-CoA. (R)-3-Hydroxybutanoyl-CoA <=> Crotonoyl-CoA + H2O (R03027, EC 4.2.1.55). Catalysed by 3-hydroxybutyryl-CoA dehydratase: FJ695_26705.
(R)-3-Hydroxybutanoyl-CoA <=> Poly-beta-hydroxybutyrate. n (R)-3-Hydroxybutanoyl-CoA <=> Poly-beta-hydroxybutyrate + n CoA (R04254, EC 2.3.1.304). Catalysed by poly[(R)-3-hydroxyalkanoate] polymerase subunit PhaC: phaC (FJ695_19315), FJ695_22850.
Poly-beta-hydroxybutyrate <=> (R)-3-((R)-3-Hydroxybutanoyloxy)butanoate. Poly-beta-hydroxybutyrate + H2O <=> Poly[(R)-3-hydroxybutanoate]x + (R)-3-((R)-3-Hydroxybutanoyloxy)butanoate (R05118, EC 3.1.1.75). Catalysed by poly(3-hydroxybutyrate) depolymerase: phaZ (FJ695_03835).
Maleic acid <=> Fumarate (R01087, EC 5.2.1.1). Catalysed by maleate isomerase: FJ695_06525, FJ695_21910.
meso-2,3-Butanediol <=> (R)-Acetoin. meso-2,3-Butanediol + NAD+ <=> (R)-Acetoin + NADH + H+ (R10505, EC 1.1.1.-). Catalysed by meso-butanediol dehydrogenase / (S,S)-butanediol dehydrogenase / diacetyl reductase: FJ695_22635.

Modules complete in this genome:
GABA (gamma-Aminobutyrate) shunt (M00027)
